One subsystem of AGORA2 Pseudomonas stutzeri SDM LAC, a genome-scale metabolic model of Pseudomonas stutzeri SDM LAC, version 2.01: 10 reactions and 15 genes.
Reactions are grouped by the subsystem they have in other AGORA2 strains.

- D-Erythrose 4-phosphate + Water + Nicotinamide adenine dinucleotide ⇌ 4-Phospho-D-erythronate + 2 proton + Nicotinamide adenine dinucleotide - reduced in the cytoplasm. Erythrose 4-phosphate dehydrogenase (EC 1.2.1.72), encoded by 1109445.3.2274.peg or 1109445.3.2726.peg or 1109445.3.68.peg.
- 4-Phospho-D-erythronate + Nicotinamide adenine dinucleotide ⇌ proton + Nicotinamide adenine dinucleotide - reduced + 2-Oxo-3-hydroxy-4-phosphobutanoate in the cytoplasm. Erythronate 4-phosphate (4per) dehydrogenase (EC 1.1.1.290), encoded by 1109445.3.2047_4.peg or 1109445.3.2777_4.peg or 1109445.3.3154_4.peg or 1109445.3.323_3.peg or 1109445.3.93_4.peg.
- L-glutamate + 2-Oxo-3-hydroxy-4-phosphobutanoate ⇌ 2-Oxoglutarate + O-Phospho-4-hydroxy-L-threonine in the cytoplasm. O-Phospho-4-hydroxy-L-threonine:2-oxoglutarate aminotransferase (EC 2.6.1.52), encoded by 1109445.3.350.peg or 1109445.3.53.peg.
- Water + O-Phospho-4-hydroxy-L-threonine → 4-Hydroxy-L-threonine + hydrogenphosphate in the cytoplasm. 4-Hydroxy-L-threonine synthase (EC 4.2.3.1), encoded by PSTU_RS0116980.
- Nicotinamide adenine dinucleotide + O-Phospho-4-hydroxy-L-threonine ⇌ 2-Amino-3-oxo-4-phosphonooxybutyrate + proton + Nicotinamide adenine dinucleotide - reduced in the cytoplasm. NAD-dependent threonine 4-phosphate dehydrogenase (EC 1.1.1.262), encoded by 1109445.3.3006_6.peg.
- 3-Amino-2-oxopropyl phosphate + 1-deoxy-D-xylulose 5-phosphate → 2 Water + proton + Pyridoxine 5-phosphate + hydrogenphosphate in the cytoplasm. pyridoxine 5-phosphate synthase (EC 2.6.99.2), encoded by 1109445.3.3268.peg.
- O2 + Pyridoxine 5-phosphate → Hydrogen peroxide + Pyridoxal 5-phosphate in the cytoplasm. Pyridoxine 5-Phosphate Oxidase (EC 1.4.3.5), encoded by 1109445.3.3389.peg.
- Nicotinamide adenine dinucleotide + Pyridoxine 5-phosphate → proton + Nicotinamide adenine dinucleotide - reduced + Pyridoxal 5-phosphate in the cytoplasm. pyridoxine 5-phosphate oxidase (anaerboic (EC 1.4.3.5), no gene assigned.
- Glyceraldehyde 3-phosphate + L-glutamine + D-ribulose 5-phosphate(2-) → L-glutamate + 3 Water + proton + hydrogenphosphate + Pyridoxal 5-phosphate in the cytoplasm. Pyridoxine biosynthesis glutamine amidotransferase (EC 2.4.2.-), no gene assigned.
- Water + O2 + Pyridoxamine 5-phosphate → Hydrogen peroxide + Ammonium + Pyridoxal 5-phosphate in the cytoplasm. Pyridoxamine 5-Phosphate Oxidase (EC 1.4.3.5), encoded by PSTU_RS0117785.

Genes: PSTU_RS0116980, 1109445.3.2274.peg, 1109445.3.2726.peg, 1109445.3.68.peg, 1109445.3.350.peg, 1109445.3.53.peg, 1109445.3.3389.peg, 1109445.3.3268.peg, 1109445.3.2047_4.peg, 1109445.3.2777_4.peg, 1109445.3.3154_4.peg, 1109445.3.323_3.peg, 1109445.3.93_4.peg, 1109445.3.3006_6.peg, PSTU_RS0117785

Subsystem: Vitamin B6 metabolism